Cardiolipin Biosynthesis CL(12:0/15:1(9Z)/15:1(9Z)/20:1(13Z)) (SMP0006268, PW007066)

Organism: Saccharomyces cerevisiae
Category: Metabolite Pathway / Metabolic

Reactions:
1. Hydrogen Ion + Glycerone phosphate + NADPH => NADP + Glycerol 3-phosphate
2. (2E)-Hexadecenoyl-CoA + Glycerol 3-phosphate => Coenzyme A + 1-palmitoylglycerol 3-phosphate; catalysed by Glycerol-3-phosphate O-acyltransferase (GPT2, SCT1)
3. Palmityl-CoA + 1-palmitoylglycerol 3-phosphate => Coenzyme A + PA(12:0/15:1(9Z)); catalysed by oleoyl-CoA: lysophosphatidate acyltransferase (LOA1, ALE1, TGL4, SLC1, TGL5)
4. Transport: PA(12:0/15:1(9Z)) [Mitochondrial Outer Membrane] => PA(12:0/15:1(9Z)) [Inner Membrane]; transporter: Ups1/Mdm35p heterodimer (UPS1, MDM35)
5. Transport: PA(12:0/15:1(9Z)) [Endoplasmic Reticulum] => PA(12:0/15:1(9Z)) [Mitochondrial Outer Membrane]; transporter: ERMES COMPLEX (MMM1, MDM12, MDM10, MDM34)
6. Cytidine triphosphate + Hydrogen Ion + PA(12:0/15:1(9Z)) => CDP-DG(12:0/15:1(9Z)) + Pyrophosphate; catalysed by Phosphatidate cytidylyltransferase (CDS1, TAM41); EC 2.7.7.41
7. CDP-DG(12:0/15:1(9Z)) + Glycerol 3-phosphate => Cytidine monophosphate + PGP(16:0/16:0) + Hydrogen Ion; catalysed by CDP-diacylglycerol--glycerol-3-phosphate 3-phosphatidyltransferase (PGS1); EC 2.7.8.5
8. Water + PGP(16:0/16:0) => PG(16:0/16:0) + Phosphate; catalysed by Phosphatidylglycerophosphatase GEP4, mitochondrial (GEP4); EC 3.1.3.27
9. PG(16:0/16:0) + CDP-DG(15:1(9Z)/20:1(13Z)) => Cytidine monophosphate + Hydrogen Ion + CL(12:0/15:1(9Z)/15:1(9Z)/20:1(13Z)); catalysed by Cardiolipin synthase (CMP-forming) (CRD1); EC 2.7.8.41
10. CL(12:0/15:1(9Z)/15:1(9Z)/20:1(13Z)) => CL(12:0/15:1(9Z)/15:1(9Z)/20:1(13Z)) (the change is not specified)
11. CL(12:0/15:1(9Z)/15:1(9Z)/20:1(13Z)) => 1-MLCL(0:0/12:0/15:1(9Z)/15:1(9Z)); catalysed by lipase Cldp1 (CENPK1137D_3078)
12. 1-MLCL(0:0/12:0/15:1(9Z)/15:1(9Z)) => 2-MLCL(12:0/15:1(9Z)/15:1(9Z)/0:0)
13. 2-MLCL(12:0/15:1(9Z)/15:1(9Z)/0:0) => 2-MLCL(12:0/15:1(9Z)/15:1(9Z)/0:0) (the change is not specified)
14. 2-MLCL(12:0/15:1(9Z)/15:1(9Z)/0:0) => CL(12:0/15:1(9Z)/15:1(9Z)/20:1(13Z)); catalysed by transacylase Taz1p (CENPK1137D_1833)

Proteins:
Glycerol-3-phosphate O-acyltransferase 2 (GPT2, P36148); Glycerol-3-phosphate O-acyltransferase 1 (SCT1, P32784); acyl-CoA:lyso-phospholipid acyltransferase (ALE1, Q08548); Probable 1-acyl-sn-glycerol-3-phosphate acyltransferase (SLC1, P33333); Lipase 4 (TGL4, P36165); Lysophosphatidic acid:oleoyl-CoA acyltransferase 1 (LOA1, Q06508); Lipase 5 (TGL5, Q12043); CDP-diacylglycerol--glycerol-3-phosphate 3-phosphatidyltransferase (PGS1, P25578); Phosphatidate cytidylyltransferase, mitochondrial (TAM41, P53230); Phosphatidylglycerophosphatase GEP4, mitochondrial (GEP4, P38812); Protein UPS1, mitochondrial (UPS1, Q05776); Mitochondrial distribution and morphology protein 34 (MDM34, P53083); Phosphatidate cytidylyltransferase (CDS1, P38221); Mitochondrial distribution and morphology protein 35 (MDM35, O60200); Maintenance of mitochondrial morphology protein 1 (MMM1, P41800); Mitochondrial distribution and morphology protein 10 (MDM10, P18409); Mitochondrial distribution and morphology protein 12 (MDM12, Q92328); Cardiolipin synthase (CMP-forming) (CRD1, Q07560); lipase Cldp1 (CENPK1137D_3078, N1P9W4); transacylase Taz1p (CENPK1137D_1833, N1NWI7)

Metabolites:
(2E)-Hexadecenoyl-CoA; 1-MLCL(0:0/12:0/15:1(9Z)/15:1(9Z)); 1-palmitoylglycerol 3-phosphate; 2-MLCL(12:0/15:1(9Z)/15:1(9Z)/0:0); CDP-DG(12:0/15:1(9Z)); CDP-DG(15:1(9Z)/20:1(13Z)); CL(12:0/15:1(9Z)/15:1(9Z)/20:1(13Z)); Coenzyme A; Cytidine monophosphate; Cytidine triphosphate; Glycerol 3-phosphate; Glycerone phosphate; Hydrogen Ion; NADP; NADPH; PA(12:0/15:1(9Z)); PG(16:0/16:0); PGP(16:0/16:0); Palmityl-CoA; Phosphate; Pyrophosphate; Water

Description:
The biosynthesis of cardiolipin (CL) begins in the endoplasmic reticulum. Glycerone phosphate interacts with an NADPH resulting in the release of NADP and glycerol 3-phosphate. Glycerol 3-phosphate reacts with glycerol-3-phosphate O-acyltransferase resulting in the release of 1-acyl-sn-glycerol 3-phosphate (lysophosphatidic acid or LysoPA). The resulting compound reacts with an acyl-CoA via lysophosphatidate acyltransferase, resulting in the release of a phosphatidic acid (PA or 1,2-diacyl-sn-glycerol 3-phosphate). Phosphatidic acid is transported to the mitochondrial outer membrane. Once in, it gets transported into the mitochondrial inner membrane. The phosphatidic acid reacts with cytidine triphosphate through a phosphatidate cytidyltransferase resulting in the release of a CDP-diacylglycerol (CDP-DG). The resulting compound reacts with a glycerol 3-phosphate through a CDP-diacylglycerol-glycerol-3-phosphate 3-phosphatidyltransferase resulting in the release of cytidine monophosphate and phosphatidylglycerophosphate (PGP). PGP reacts with phosphatidylglycerophosphatase GEP4 resulting in the release of phosphatidylglycerol (PG). PG reacts with a CDP-DG through a cardiolipin synthase resulting in the release of CL and cytidine monophosphate. Cardiolipin remodelling begins with the removal of an acyl chain to form 1-monolysocardiolipin (1-MLCL) via the lipase Cld1p. This is followed by the enzyme Taz1p transferring an acyl chain from a phospholipid (e.g. phosphatidylcholine) to reform cardiolipin.

References:
PMID 8196651, PMID 7961476, PMID 15210723, PMID 7476212, PMID 8789261, PMID 9169874, PMID 11544256, PMID 8196765, PMID 24374639, PMID 7608137, PMID 1332308, PMID 8972579, PMID 8203164